One subsystem of 1305786.3 (emmamglass/ProbioticsAndWomensHealth), a genome-scale metabolic model of Kingella kingae KK12: 19 reactions and 32 genes.
The model file names no subsystems; reactions are grouped by the subsystem or pathway that their identifiers have in BiGG, VMH, KEGG or MetaCyc, so a group may be only a fragment of its pathway.
Gene identifiers with a prefix, such as svc:STVA_04140, appear to be sequence matches in KEGG and can belong to other species.

1. L-Arogenate hydro-lyase (decarboxylating), EC 4.2.1.51, 4.2.1.91
   Pretyrosine + H+ → L-Phenylalanine + H2O + CO2  (cytosol)
   Genes: svc:STVA_04140 or kki:KKKWG1_0861 or mpri:MP3633_1170 or bbay:A4V04_08065 or pseh:XF36_10260 or byi:BYI23_A026460 or fva:FV113G1_16900 or ful:C4N20_13790 or dho:Dia5BBH33_14200 or bbe:BBR47_56430 or pcaf:DSC91_003331 or rhz:RHPLAN_60260

2. Shikimate 5-Dehydrogenase, EC 1.1.1.25, 1.1.1.282
   Shikimate + NADP ⇌ NADPH + H+ + 3-Dehydroshikimate  (cytosol)
   Genes: kki:KKKWG1_2234 or kki:KKKWG1_1855 or kki:KKKWG1_0358

3. 3-DEHYDROQUINATE-DEHYDRATASE-RXN, EC 4.2.1.10
   5-Dehydroquinate ⇌ 3-Dehydroshikimate + H2O  (cytosol)
   Genes: kki:KKKWG1_2235

4. Dahpsyn-Rxn.N, EC 2.5.1.54, 4.1.2.15
   H2O + Phosphoenolpyruvate + D-Erythrose4-phosphate → DAHP + Phosphate  (cytosol)
   Genes: kki:KKKWG1_2137 or kki:KKKWG1_0876

5. 3-Dehydroquinate-Synthase-Rxn.D, EC 4.2.3.4
   DAHP → Phosphate + 5-Dehydroquinate  (cytosol)
   Genes: kki:KKKWG1_1105

6. L-arogenate:2-oxoglutarate aminotransferase, EC 2.6.1.57, 2.6.1.78
   Oxaloacetate + Pretyrosine ⇌ L-Aspartate + Prephenate  (cytosol)
   Genes: kki:KKKWG1_0120

7. Prephenate Dehydratase, EC 4.2.1.51, 4.2.1.91
   Prephenate + H+ → Phenylpyruvate + H2O + CO2  (cytosol)
   Genes: svc:STVA_04140 or kki:KKKWG1_0861 or mpri:MP3633_1170 or bbay:A4V04_08065 or pseh:XF36_10260 or byi:BYI23_A026460 or fva:FV113G1_16900 or ful:C4N20_13790 or dho:Dia5BBH33_14200 or bbe:BBR47_56430 or pcaf:DSC91_003331 or rhz:RHPLAN_60260

8. Prephenate Dehydrogenase, EC 1.3.1.12
   NAD + Prephenate → NADH + CO2 + p-hydroxyphenylpyruvate  (cytosol)
   Genes: kki:KKKWG1_0721

9. ATP:shikimate 3-phosphotransferase, EC 2.7.1.71
   ATP + Shikimate ⇌ 3-phosphoshikimate + ADP + H+  (cytosol)
   Genes: kki:KKKWG1_1104

10. 3-Phosphoshikimate 1-Carboxyvinyltransferase, EC 2.5.1.19
   Phosphoenolpyruvate + 3-phosphoshikimate → Phosphate + 5-O--1-Carboxyvinyl-3-phosphoshikimate  (cytosol)
   Genes: kki:KKKWG1_1829

11. Chorismate Synthase, EC 4.2.3.5
   5-O--1-Carboxyvinyl-3-phosphoshikimate → Phosphate + Chorismate  (cytosol)
   Genes: kki:KKKWG1_1253

12. Chorismate Mutase, EC 5.4.99.5
   Chorismate → Prephenate  (cytosol)
   Genes: kki:KKKWG1_0861

13. ANS, EC 4.1.3.27
   L-Glutamine + Chorismate → Anthranilate + Pyruvate + L-Glutamate + H+  (cytosol)
   Genes: kki:KKKWG1_1930 or kki:KKKWG1_1130

14. ANPRT, EC 2.4.2.18
   Anthranilate + PRPP → PPi + H+ + N-5-phosphoribosyl-anthranilate  (cytosol)
   Genes: kki:KKKWG1_1088 or daa:AKL17_1428

15. Pra Isomerase, EC 5.3.1.24
   N-5-phosphoribosyl-anthranilate ⇌ 1-(2-carboxyphenylamino)-1-deoxyribulose 5-phosphate  (cytosol)
   Genes: kki:KKKWG1_1346

16. 1-(2-Carboxyphenylamino)-1-deoxy-D-ribulose-5-phosphate, EC 4.1.1.48
   1-(2-carboxyphenylamino)-1-deoxyribulose 5-phosphate + H+ → H2O + CO2 + Indoleglycerol phosphate  (cytosol)
   Genes: kki:KKKWG1_1719

17. (1S,2R)-1-C-(Indol-3-Yl)Glycerol 3-Phosphate D-Glyceraldehyde-3-Phosphate-Lyase, EC 4.1.2.8, 4.2.1.20
   Indoleglycerol phosphate ⇌ indol + Glyceraldehyde3-phosphate  (cytosol)
   Genes: kki:KKKWG1_1017 or kki:KKKWG1_2147

18. L-Serine hydro-lyase (adding indoleglycerol-phosphate), EC 4.2.1.122, 4.2.1.20
   L-Serine + indol → L-Tryptophan + H2O  (cytosol)
   Genes: kki:KKKWG1_1017 or kki:KKKWG1_2147

19. Chorismate Pyruvate-Lyase (Amino-Accepting; Anthranilate-Forming), EC 4.1.3.27
   NH3 + Chorismate → H2O + Pyruvate + H+ + Anthranilate  (cytosol)
   Genes: kki:KKKWG1_1930 or kki:KKKWG1_1130

Subsystem: Phenylalanine, tyrosine and tryptophan biosynthesis